Glutamate metabolism in an organism or community that the file does not name
Subsystem of SRR9220028.asm1 (Gibbons-Lab/2021_microbiome_course_data), a genome-scale metabolic model of an organism or community that the file does not name. It holds 8 reactions and 13 genes.
The model file names no subsystems; reactions are grouped by the subsystem or pathway that their identifiers have in BiGG, VMH, KEGG or MetaCyc, so a group may be only a fragment of its pathway.

- L-Glutamine + H2O => L-Glutamate + Ammonium in the periplasm. Glutaminase (EC 1.4.1.13, 1.4.7.1, 3.5.1.2, 3.5.1.38, 4.3.3.6, 6.3.4.2, 6.3.5.2, 6.3.5.4, 6.3.5.5), encoded by k141_3_5.
- N-Acetyl-D-glucosamine 1-phosphate + H+ + UTP <=> Diphosphate + UDP-N-acetyl-D-galactosamine in the cytosol. UDP N acetylglucosamine diphosphorylase (EC 2.7.7.23), encoded by k141_21_97.
- ATP + L-Glutamate + Ammonium => ADP + L-Glutamine + H+ + Phosphate in the cytosol. Glutamine synthetase (EC 6.3.1.2), encoded by k141_3_31.
- L-Glutamine + H2O => L-Glutamate + Ammonium in the cytosol. Glutaminase (EC 1.4.1.13, 1.4.7.1, 3.5.1.2, 3.5.1.38, 4.3.3.6, 6.3.4.2, 6.3.5.2, 6.3.5.4, 6.3.5.5), encoded by k141_11_287 or k141_26_108 or k141_26_109 or k141_39_145 or k141_3_5 or k141_40_177 or k141_44_74.
- L-Glutamate + H2O + NAD+ <=> 2-Oxoglutarate + H+ + NADH + Ammonium in the cytosol. Glutamate dehydrogenase  NAD (EC 1.4.1.2, 1.4.1.3, 1.4.1.4), encoded by k141_44_2.
- L-Glutamate + H2O + NADP+ <=> 2-Oxoglutarate + H+ + NADPH + Ammonium in the cytosol. Glutamate dehydrogenase (NADP) (EC 1.4.1.13, 1.4.1.3, 1.4.1.4), encoded by k141_44_2.
- 2-Oxoglutarate + L-Glutamine + H+ + NADH => 2 L-Glutamate + NAD+ in the cytosol. Glutamate synthase  NADH2 (EC 1.4.1.14), encoded by k141_16_20 or k141_26_147 or k141_40_177.
- 2-Oxoglutarate + L-Glutamine + H+ + NADPH => 2 L-Glutamate + NADP+ in the cytosol. Glutamate synthase (NADPH) (EC 1.4.1.13), encoded by k141_16_20 or k141_40_177 or k141_5_4.